1235800.0 (lanl/friendlyNets), a genome-scale metabolic model of Lachnospiraceae bacterium 10-1: subsystems with one or two reactions
The model file names no subsystems; reactions are grouped by the subsystem or pathway that their identifiers have in BiGG, VMH, KEGG or MetaCyc, so a group may be only a fragment of its pathway.

Biosynthesis of siderophore group nonribosomal peptides
1. Isochorismate pyruvate-hydrolase (rxn02177_c0), EC 3.3.2.1
   H2O + Isochorismate => Pyruvate + 2,3-Dihydroxy-2,3-dihydrobenzoate  (cytosol)
   Genes: EOS75564.1

Benzoate degradation
1. (S)-3-Hydroxybutanoyl-CoA:NADP+ oxidoreductase (rxn01452_c0), EC 1.1.1.157
   NADP + (S)-3-Hydroxybutyryl-CoA <=> NADPH + Acetoacetyl-CoA + H+  (cytosol)
   Genes: EOS77150.1
2. 4-Carboxymuconolactone carboxy-lyase (rxn02483_c0), EC 4.1.1.44
   4-Carboxymuconolactone + H+ => 3-oxoadipate-enol-lactone + CO2  (cytosol)
   Genes: EOS78002.1

Lysine degradation
1. L-lysine carboxy-lyase (cadaverine-forming) (rxn00322_c0), EC 4.1.1.18
   L-Lysine + H+ => Cadaverine + CO2  (cytosol)
   Genes: EOS74181.1
2. 6-Amino-2-oxohexanoate cyclation (rxn02916_c0)
   2-Oxo-6-aminocaproate => delta1-Piperideine-2-carboxylate + H2O + H+  (cytosol)

Taurine and hypotaurine metabolism
1. ATP:acetate phosphotransferase (rxn00225_c0), EC 2.7.2.1, 2.7.2.15
   ATP + Acetate <=> Acetylphosphate + ADP  (cytosol)
   Genes: EOS75133.1
2. acetyl-CoA:phosphate acetyltransferase (rxn00173_c0), EC 2.3.1.8
   Phosphate + Acetyl-CoA <=> CoA + Acetylphosphate  (cytosol)
   Genes: EOS75132.1

Phenylalanine metabolism
1. acetaldehyde:NAD+ oxidoreductase (CoA-acetylating) (rxn00171_c0), EC 1.2.1.10
   Acetaldehyde + NAD + CoA <=> NADH + Acetyl-CoA + H+  (cytosol)
   Genes: EOS74141.1 or EOS74142.1 or EOS76993.1 or EOS73606.1
2. L-Phenylalanine:2-oxoglutarate aminotransferase (rxn00493_c0), EC 2.6.1.1, 2.6.1.5, 2.6.1.57
   2-Oxoglutarate + L-Phenylalanine <=> L-Glutamate + Phenylpyruvate  (cytosol)
   Genes: EOS75183.1 or EOS73561.1 or EOS76483.1 or EOS73548.1 or EOS76811.1 or EOS73561.1

Fatty Acid Degradation
1. Acetyl-CoA:acetyl-CoA C-acetyltransferase (rxn00178_c0), EC 2.3.1.9
   2 Acetyl-CoA <=> CoA + Acetoacetyl-CoA  (cytosol)
   Genes: EOS77152.1 or EOS77152.1

poly(ribitol phosphate) wall teichoic acid biosynthesis I (B. subtilis)
1. UDP-N-acetyl-D-mannosamine:N-acetyl-beta-D-glucosaminyldiphosphoundecaprenol beta-1,4-N-acetylmannosaminyltransferase (rxn03852_c0), EC 2.4.1.187
   UDP-N-acetyl-D-mannosamine + Undecaprenyl diphospho N-acetyl-glucosamine <=> N-Acetyl-beta-D-mannosaminyl-1,4-N-acetyl-D- glucosaminyldiphosphoundecaprenol + UDP  (cytosol)
   Genes: EOS74125.1

Steroid hormone biosynthesis
1. Estrone 3-sulfate sulfohydrolase (rxn02798_c0), EC 3.1.6.1, 3.1.6.2
   Estrone 3-sulfate + H2O <=> Sulfate + Estrone + H+  (cytosol)
   Genes: EOS73600.1

L-lysine biosynthesis I
1. L-Aspartate-4-semialdehyde hydro-lyase (adding pyruvate and cyclizing) (rxn01644_c0), EC 4.2.1.52
   L-Aspartate4-semialdehyde + Pyruvate => Dihydrodipicolinate + 2 H2O + H+  (cytosol)
   Genes: EOS77631.1

Riboflavin metabolism
1. ATP:riboflavin 5'-phosphotransferase (rxn00392_c0), EC 2.7.1.26
   Riboflavin + ATP => FMN + ADP + H+  (cytosol)
   Genes: EOS78225.1
2. ATP:FMN adenylyltransferase (rxn00122_c0), EC 2.7.7.2
   ATP + FMN => FAD + PPi  (cytosol)
   Genes: EOS78225.1

Carbon fixation in photosynthetic organisms
1. Sedoheptulose 1,7-bisphosphate D-glyceraldehyde-3-phosphate-lyase (rxn01334_c0), EC 4.1.2.-, 4.1.2.13
   Sedoheptulose 1,7-bisphosphate <=> D-Erythrose4-phosphate + Glycerone-phosphate  (cytosol)
   Genes: EOS76305.1 or EOS73534.1
2. D-Fructose 6-phosphate:D-glyceraldehyde-3-phosphate glycolaldehyde transferase (rxn00785_c0), EC 2.2.1.1
   D-fructose-6-phosphate + Glyceraldehyde3-phosphate <=> D-Xylulose5-phosphate + D-Erythrose4-phosphate  (cytosol)
   Genes: EOS77946.1 or EOS77055.1 or EOS73569.1 or EOS73570.1 or EOS77947.1 or EOS77056.1

superoxide radicals degradation
1. Superoxide:superoxide oxidoreductase (rxn00206_c0), EC 1.15.1.1
   O2 + H2O2 => 2 O2- + 2 H+  (cytosol)
   Genes: EOS73592.1

Ascorbate and aldarate metabolism
1. L-ascorbate 6-phosphate lactonase (rxn07492_c0), EC 3.1.1.-
   L-Ascorbate 6-phosphate + H2O => 3-keto-L-gulonate-6-phosphate  (cytosol)
   Genes: EOS77954.1 or EOS77054.1

Nitrogen metabolism
1. carbonate hydro-lyase (carbon-dioxide-forming) (rxn00102_c0), EC 4.2.1.1
   H+ + H2CO3 <=> H2O + CO2  (cytosol)
   Genes: EOS76554.1
2. carbamate hydro-lyase (rxn05064_c0), EC 3.5.1.110, 4.2.1.104
   Carbamate + 2 H+ => CO2 + NH3  (cytosol)

rubber biosynthesis
1. Farnesyl diphosphate:Isopentenyl diphosphate farnesyl cistransferase (rxn03843_c0), EC 2.5.1.-
   Farnesyldiphosphate + Isopentenyldiphosphate => trans,trans,cis-Geranylgeranyl diphosphate + PPi + H+  (cytosol)
   Genes: EOS73151.1

glycerol degradation V
1. Phosphoenolpyruvate:glycerone phosphotransferase (rxn00745_c0), EC 2.7.1.121
   Glycerone + Phosphoenolpyruvate <=> Pyruvate + Glycerone-phosphate  (cytosol)
   Genes: EOS75115.1 or EOS74491.1 or EOS73537.1 or EOS74437.1

Glutathione metabolism
1. L-cysteinylglycine dipeptidase (rxn00650_c0), EC 3.4.11.1, 3.4.11.2, 3.4.11.23
   H2O + Cys-Gly <=> Glycine + L-Cysteine  (cytosol)
   Genes: EOS73567.1 or EOS76764.1
2. glutathione gamma-glutamylaminopeptidase (rxn00350_c0), EC 2.3.2.2, 3.4.19.13
   L-Glutamate + Cys-Gly => H2O + GSH  (cytosol)

ATP biosynthesis
1. F(1)-ATPase (rxn08173_c0), EC 3.6.3.14, 7.1.2.2
   ADP [cytosol] + Phosphate [cytosol] + 4 H+ [extracellular space] <=> H2O [cytosol] + ATP [cytosol] + 3 H+ [cytosol]
   Genes: (EOS75427.1 and EOS75428.1 and EOS75426.1 and EOS75429.1) or EOS75433.1 or EOS75432.1
2. coupling factors (F0, F1 and CF1) (rxn10042_c0), EC 3.6.3.14, 7.1.2.2
   ADP [cytosol] + Phosphate [cytosol] + 4 H+ [extracellular space] => H2O [cytosol] + ATP [cytosol] + 3 H+ [cytosol]

adenosylcobalamin biosynthesis II (aerobic)
1. S-adenosyl-L-methionine:uroporphyrinogen-III C-methyltransferase (rxn05005_c0), EC 2.1.1.107
   S-Adenosyl-L-methionine + UroporphyrinogenIII <=> S-Adenosyl-homocysteine + Precorrin 1 + H+  (cytosol)
   Genes: EOS76349.1
2. S-adenosyl-L-methionine:precorrin-1 C-methyltransferase (rxn05006_c0), EC 2.1.1.107
   S-Adenosyl-L-methionine + Precorrin 1 <=> S-Adenosyl-homocysteine + Precorrin 2  (cytosol)
   Genes: EOS76349.1

D-Alanine metabolism
1. alanine racemase (rxn00283_c0), EC 5.1.1.1
   L-Alanine <=> D-Alanine  (cytosol)
   Genes: EOS78531.1 or EOS72753.1
2. D-AlanineD-Alanine ligase (ADP-forming) (rxn00851_c0), EC 6.3.2.4
   ATP + 2 D-Alanine => ADP + Phosphate + H+ + Ala-Ala  (cytosol)
   Genes: EOS74363.1 or EOS72711.1

superpathway of methylglyoxal degradation
1. D-lactate dehydrogenase (rxn08783_c0), EC 1.1.-.-, 1.1.2.4, 1.1.5.-
   Ubiquinone-8 + D-Lactate => Ubiquinol-8 + Pyruvate  (cytosol)
   Genes: EOS73524.1 or EOS77512.1

aerobic respiration I (cytochrome c)
1. dihydronicotinamide adenine dinucleotide-coenzyme Q reductase (rxn08975_c0), EC 1.6.5.2, 1.6.5.3, 1.6.5.9
   NADH + H+ + Ubiquinone-8 => NAD + Ubiquinol-8  (cytosol)
   Genes: EOS75689.1

ophiobolin F biosynthesis
1. geranylgeranyl-diphosphate:isopentenyl-diphosphate transtransferase (rxn05287_c0), EC 2.5.1.81
   Geranylgeranyl diphosphate + Isopentenyldiphosphate => pendp + PPi + H+  (cytosol)
   Genes: EOS78457.1

Sulfur metabolism
1. adenosine 3',5'-bisphosphate,sulfite:oxidized-thioredoxin oxidoreductase (3'-phosphoadenosine-5'-phosphosulfate -forming) (rxn05239_c0), EC 1.8.4.8
   3-phosphoadenylylsulfate + trdrd => Adenosine 3-5-bisphosphate + H+ + Sulfite + trdox  (cytosol)
   Genes: EOS72602.1

Thiamine metabolism
1. 1-Deoxy-D-xylulose-5-phosphate pyruvate-lyase (carboxylating) (rxn03909_c0), EC 2.2.1.7
   Pyruvate + H+ + Glyceraldehyde3-phosphate => CO2 + 1-deoxy-D-xylulose5-phosphate  (cytosol)
   Genes: EOS78205.1
2. ATP:thiamine diphosphotransferase (rxn00440_c0), EC 2.7.6.2
   ATP + Thiamin => AMP + TPP + H+  (cytosol)

Butanoate metabolism
1. butanoyl-CoA:phosphate butanoyltransferase (rxn00871_c0), EC 2.3.1.19
   Phosphate + Butyryl-CoA <=> Butanoylphosphate + CoA  (cytosol)
   Genes: EOS76615.1
2. ATP:butanoate 1-phosphotransferase (rxn01236_c0), EC 2.7.2.7
   Butyrate + ATP <=> ADP + Butanoylphosphate  (cytosol)
   Genes: EOS76616.1

beta-Alanine metabolism
1. 3-aminopropanal:NAD+ oxidoreductase (rxn00653_c0), EC 1.2.1.-, 1.2.1.19, 1.2.1.3
   beta-Alanine + NADH + 2 H+ <=> 3-Aminopropanal + H2O + NAD  (cytosol)
   Genes: EOS75553.1 or EOS75732.1

9-decynoate biosynthesis
1. acyl-[acyl-carrier-protein] synthetase  (n-C10:0) (rxn08021_c0), EC 6.2.1.20
   Decanoate + ATP + ACP => PPi + AMP + H+ + Decanoyl-ACP  (cytosol)
   Genes: EOS74154.1 or EOS77582.1 or EOS75137.1

sedoheptulose bisphosphate bypass
1. ATP:Sedoheptulose 7-phosphate 1-phosphotransferase (rxn01343_c0), EC 2.7.1.11
   ATP + Sedoheptulose7-phosphate => ADP + H+ + Sedoheptulose 1,7-bisphosphate  (cytosol)
   Genes: EOS75623.1 or EOS73504.1

enterobacterial common antigen biosynthesis
1. dTDP-4-amino-4,6-dideoxy-D-galactose:2-oxoglutarate aminotransferase (rxn03066_c0), EC 2.6.1.-, 2.6.1.33, 2.6.1.59
   dTDP-4-amino-4,6-dideoxy-D-galactose + 2-Oxoglutarate <=> L-Glutamate + dTDP-4-oxo-6-deoxy-D-glucose  (cytosol)
   Genes: EOS74325.1
2. UDP-N-acetyl-D-glucosamine:undecaprenyl-phosphate N-acetyl-D-glucosamine phosphotransferase (rxn08040_c0), EC 2.7.8.33
   UDP-N-acetylglucosamine + Undecaprenylphosphate => UMP + Undecaprenyl diphospho N-acetyl-glucosamine  (cytosol)

S-methyl-5'-thioadenosine degradation III
1. S-methyl-5'-thioadenosine amidohydrolase (rxn16503_c0), EC 3.5.4.31
   5-Methylthioadenosine + H2O + H+ => 5'-Deoxy-5'-methylthioinosine + NH3  (cytosol)
   Genes: EOS73320.1 or EOS75178.1 or EOS73320.1 or EOS75178.1

methylerythritol phosphate pathway I
1. rxn43581_c0, EC 1.17.7.3
   Oxidized-flavodoxins + H2O + 1-Hydroxy-2-methyl-2-butenyl 4-diphosphate <=> Reduced-flavodoxins + 2 H+ + 2-C-methyl-D-erythritol2-4-cyclodiphosphate  (cytosol)
   Genes: EOS73145.1

glycogen degradation I
1. maltodextrin phosphorylase (rxn26127_c0), EC 2.4.1.1
   Phosphate + Maltotetraose => Glucose-1-phosphate + Amylotriose  (cytosol)
   Genes: EOS74398.1 or EOS77175.1

Tryptophan metabolism
1. rxn02989 (rxn02989_c0)
   2-Amino-3-carboxymuconate semialdehyde => Quinolinate + H2O  (cytosol)

L-lysine degradation VII
1. RXN-8243 (rxn24718_c0)
   H2O2 + 2-Oxo-6-aminocaproate => 5-Aminopentanoate + H2O + CO2  (cytosol)

trehalose biosynthesis I
1. UDPglucose:D-glucose-6-phosphate 1-alpha-D-glucosyltransferase (rxn00605_c0), EC 2.4.1.15
   UDP + Trehalose 6-phosphate => UDP-glucose + D-glucose-6-phosphate  (cytosol)

pyridoxal 5'-phosphate biosynthesis II
1. pyridoxal 5'-phosphate synthase (glutamine hydrolyzing) (rxn21635_c0), EC 4.3.3.6
   L-Glutamine + ribose-5-phosphate + Glyceraldehyde3-phosphate => 3 H2O + Phosphate + Pyridoxal phosphate + L-Glutamate + H+  (cytosol)

Tyrosine metabolism
1. L-tyrosine:pyruvate aminotransferase (rxn16114_c0), EC 2.6.1.58
   Pyruvate + L-Tyrosine => L-Alanine + p-hydroxyphenylpyruvate  (cytosol)

L-histidine degradation V
1. rxn45106_c0, EC 2.6.1.58
   Pyruvate + L-Histidine => L-Alanine  (cytosol)

L-cysteine degradation II
1. rxn47875_c0
   L-Cysteine => H+ + H2S + Dehydroalanine  (cytosol)